One subsystem of KBase model GCF_000023145.1, a genome-scale metabolic model of Corynebacterium kroppenstedtii DSM 44385: 3 reactions and 3 genes.
The model file names no subsystems; reactions are grouped by the subsystem or pathway that their identifiers have in BiGG, VMH, KEGG or MetaCyc, so a group may be only a fragment of its pathway.

1. ATP:D-fructose-6-phosphate 1-phosphotransferase, EC 2.7.1.11
   ATP + D-fructose-6-phosphate ⇌ ADP + H+ + D-fructose-1,6-bisphosphate  (cytosol)
   Genes: CKROP_RS06175

2. D-Fructose-1,6-bisphosphate 1-phosphohydrolase, EC 3.1.3.11
   H2O + D-fructose-1,6-bisphosphate → Phosphate + D-fructose-6-phosphate  (cytosol)
   Genes: glpX

3. D-fructose-1,6-bisphosphate D-glyceraldehyde-3-phosphate-lyase (glycerone-phosphate-forming), EC 4.1.2.13
   D-fructose-1,6-bisphosphate ⇌ Glycerone-phosphate + Glyceraldehyde3-phosphate  (cytosol)
   Genes: CKROP_RS03820

Subsystem: Methane metabolism